SRR9219960.asm1 (Gibbons-Lab/2021_microbiome_course_data): Lipids
Organism: an organism or community that the file does not name
3 reactions and 7 genes.
The model file names no subsystems; reactions are grouped by the subsystem or pathway that their identifiers have in BiGG, VMH, KEGG or MetaCyc, so a group may be only a fragment of its pathway.

- 2-Methylprop-2-enoyl-CoA + H2O + H+ ⇌ S 3 Hydroxyisobutyryl CoA C25H38N7O18P3S in the cytosol. Enoyl CoA hydratase  bacterial (EC 4.2.1.17), no gene assigned.
- 3-Hydroxy-2-methylpropanoate + Nicotinamide adenine dinucleotide → H+ + S Methylmalonate semialdehyde + Nicotinamide adenine dinucleotide - reduced in the cytosol. 3 hydroxyacyl CoA dehydrogenase, no gene assigned.
- Acetyl-CoA + 17 H+ + 6 Malonyl CoA + 12 Nicotinamide adenine dinucleotide phosphate - reduced → 6 CO2 + 7 Coenzyme A + 5 H2O + 12 Nicotinamide adenine dinucleotide phosphate + Tetradecanoate (n-C14:0) in the cytosol. B-ketoacyl synthetase (n-C14:0) (EC 2.3.1.41), encoded by (k141_125_42 and k141_125_43 and k141_125_44 and k141_125_46 and k141_98_97) or (k141_125_40 and k141_125_42 and k141_125_43 and k141_125_44 and k141_125_46 and k141_1_10).

Genes: k141_125_42, k141_125_43, k141_125_44, k141_125_46, k141_98_97, k141_125_40, k141_1_10